L_lactis_NZ9000 (DriesClose/Validation-PaRMMoSaHN): autoinducer AI-2 biosynthesis I
Organism: an organism or community that the file does not name
6 reactions and 2 genes.

1. S-Adenosyl-L-homocysteine homocysteinylribohydrolase (rxn00143_c0), EC 3.2.2.9
   H2O + S-Adenosyl-homocysteine <-> Adenine + S-Ribosylhomocysteine  (cytosol)
   Genes: KDHFCO_10710

2. Methylthioadenosine methylthioribohydrolase (rxn01021_c0), EC 3.2.2.9, 3.2.2.16
   H2O + 5-Methylthioadenosine <-> Adenine + 5-Methylthio-D-ribose  (cytosol)
   Genes: KDHFCO_10710

3. 5'-deoxyadenosine nuclosidase (rxn08013_c0), EC 3.2.2.9
   H2O + 5'-Deoxyadenosine <-> Adenine + 5'-deoxyribose  (cytosol)
   Genes: KDHFCO_10710

4. 5'-deoxyadenosine nuclosidase (rxn13649_c0), EC 3.2.2.9
   H2O + 5'-Deoxyadenosine <-> Adenine + 5-Deoxy-D-ribose  (cytosol)
   Genes: KDHFCO_10710

5. S-(5-deoxy-D-ribos-5-yl)-L-homocysteine homocysteine-lyase (rxn00955_c0), EC 4.4.1.21, 3.13.1.2
   H2O + S-Ribosylhomocysteine <-> Homocysteine + D-Ribose  (cytosol)
   Genes: KDHFCO_01445

6. S-ribosylhomocysteine lyase (rxn05958_c0), EC 4.4.1.21, 3.13.1.2
   S-Ribosylhomocysteine <-> Homocysteine + 4-5-dihydroxy-2-3-pentanedione  (cytosol)
   Genes: KDHFCO_01445